Styrene degradation - Hydrogenophaga sp. RAC07
KEGG pathway hyr00643
Organism: Hydrogenophaga sp. RAC07 (Prokaryotes > Bacteria > Betaproteobacteria > Hydrogenophaga)
Derived from the reference map by orthology, which does not show that the pathway is active here.
Only part of this genome's gene assignments is listed here.
Class: Metabolism > Xenobiotics biodegradation and metabolism

[Reactions]
* 4-Maleylacetoacetate <=> 4-Fumarylacetoacetate (R03181, EC 5.2.1.2). Catalysed by maleylacetoacetate isomerase: maiA (BSY239_1482).
* 4-Fumarylacetoacetate => Fumarate + Acetoacetate. Acetoacetate + Fumarate <=> 4-Fumarylacetoacetate + H2O (R01364, EC 3.7.1.2). Catalysed by fumarylacetoacetase: fahA (BSY239_3974); fumarylacetoacetate (FAA) hydrolase: BSY239_94.
* Acrylamide => Acrylic acid. Acrylic acid + Ammonia <=> Acrylamide + H2O (R05551, EC 3.5.1.4). Catalysed by amidase: BSY239_2108, BSY239_3601.
* 2-Phenylacetamide => Phenylacetic acid. 2-Phenylacetamide + H2O <=> Phenylacetic acid + Ammonia (R02540, EC 3.5.1.4). Catalysed by amidase: BSY239_2108, BSY239_3601.
